A KEGG organism pathway
Organism: Clostridium sp. OS1-26 (Prokaryotes > Bacteria > Clostridia > Clostridium)
Genes are placed on KEGG's reference pathway by orthology. The organism may not use every step.
Only part of this genome's gene assignments is listed here.

[Genes]
ligA (RCG18_04700): DNA ligase (NAD+) [K01972; EC 6.5.1.2]
polA (RCG18_02920): DNA polymerase I [K02335; EC 2.7.7.7]
dnaN (RCG18_07195): DNA polymerase III subunit beta [K02338; EC 2.7.7.7]
dnaX (RCG18_07360): DNA polymerase III subunit gamma/tau [K02343; EC 2.7.7.7]
ssb (RCG18_01475): single-strand DNA-binding protein [K03111]
ssb (RCG18_07085): single-strand DNA-binding protein [K03111]

The pathway described above: DNA replication - Clostridium sp. OS1-26
KEGG pathway cloo03030
Class: Genetic Information Processing > Replication and repair
